One subsystem of Path2Models BMID000000141046, a genome-scale metabolic model of Bordetella petrii (strain ATCC BAA-461 / DSM 12804 / CCUG 43448): 25 reactions and 26 genes.
The model assigns no subsystems; reactions are grouped by the KEGG pathway of their KEGG reaction, so a group may be only a fragment of its pathway. Arrows are two-way because the pipeline did not curate directions.

- H(+) + 2-methoxy-6-(all-trans-octaprenyl)phenol + S-adenosyl-L-homocysteine ⇌ S-adenosyl-L-methionine + 3-(all-trans-octaprenyl)benzene-1,2-diol in the intracellular. S-adenosyl-L-methionine:3-(all-trans-octaprenyl)benzene-1,2-diol 2-O-methyltransferase (EC 2.1.1.222, 2.1.1.64), encoded by Bpet1881 or MetaCyc_GJBO_1905_MONOMER.
- 3-(all-trans-octaprenyl)benzene-1,2-diol + H2O + NADP(+) ⇌ H(+) + 2-octaprenylphenol + dioxygen + NADPH in the intracellular. R04987 (EC 1.14.13.-), encoded by Bpet0484 or MetaCyc_GJBO_487_MONOMER.
- H(+) + 4-hydroxy-3-octaprenylbenzoate ⇌ CO(2) + 2-octaprenylphenol in the intracellular. 3-octaprenyl-4-hydroxybenzoate carboxy-lyase (EC 4.1.1.-), encoded by Bpet3633 or Bpet4539 or MetaCyc_GJBO_3687_MONOMER or MetaCyc_GJBO_4607_MONOMER.
- H(+) + 4-Hydroxy-3-polyprenylbenzoate ⇌ CO(2) + 2-Polyprenylphenol in the intracellular. 4-hydroxy-3-polyprenylbenzoate carboxy-lyase (EC 4.1.1.-), encoded by Bpet3633 or Bpet4539.
- H2O + NADP(+) + 2-Polyprenyl-6-hydroxyphenol ⇌ H(+) + dioxygen + 2-Polyprenylphenol + NADPH in the intracellular. 2-polyprenylphenol,NADPH:oxygen oxidoreductase (6-hydroxylating), encoded by Bpet0484.
- CO(2) + homogentisate ⇌ 3-(4-hydroxyphenyl)pyruvate + dioxygen in the intracellular. 4-Hydroxyphenylpyruvate:oxygen oxidoreductase (hydroxylating,decarboxylating) (EC 1.13.11.27), encoded by Bpet0681 or MetaCyc_GJBO_686_MONOMER.
- 2-oxoglutarate + L-tyrosine zwitterion ⇌ 3-(4-hydroxyphenyl)pyruvate + L-glutamate in the intracellular. L-tyrosine:2-oxoglutarate aminotransferase (EC 2.6.1.1, 2.6.1.5, 2.6.1.57, 2.6.1.9), encoded by Bpet3801 or Bpet4447 or Bpet0137 or Bpet1886 or Bpet2024 or Bpet2781.
- H2O + NADP(+) + 2-Polyprenyl-3-methyl-5-hydroxy-6-methoxy-1,4-benzoquinone ⇌ H(+) + dioxygen + NADPH + 2-Polyprenyl-3-methyl-6-methoxy-1,4-benzoquinone in the intracellular. R08775 (EC 1.14.13.-), encoded by Bpet4032.
- S-adenosyl-L-homocysteine + 2-Polyprenyl-3-methyl-6-methoxy-1,4-benzoquinone ⇌ S-adenosyl-L-methionine + 2-Polyprenyl-6-methoxy-1,4-benzoquinone in the intracellular. R08774 (EC 2.1.1.201), encoded by Bpet0482.
- H2O + 2-Polyprenyl-6-methoxy-1,4-benzoquinone ⇌ dioxygen + 2-Polyprenyl-6-methoxyphenol in the intracellular. R08773 (EC 1.14.13.-), encoded by Bpet0909.
- H(+) + S-adenosyl-L-homocysteine + 2-Polyprenyl-6-methoxyphenol ⇌ S-adenosyl-L-methionine + 2-Polyprenyl-6-hydroxyphenol in the intracellular. S-adenosyl-L-methionine:3-polyprenylcatechol 1-O-methyltransferase (EC 2.1.1.222), encoded by Bpet1881.
- S-adenosyl-L-homocysteine + Ubiquinone ⇌ S-adenosyl-L-methionine + 2-Polyprenyl-3-methyl-5-hydroxy-6-methoxy-1,4-benzoquinone in the intracellular. R08781 (EC 2.1.1.114, 2.1.1.64), encoded by Bpet1881.
- H(+) + S-adenosyl-L-homocysteine + Ubiquinone-8 ⇌ S-adenosyl-L-methionine + 5-hydroxy-6-methoxy-3-methyl-2-octaprenyl-1,4-benzoquinone in the intracellular. R05614 (EC 2.1.1.64), encoded by Bpet1881.
- H(+) + Phylloquinone + S-adenosyl-L-homocysteine ⇌ S-adenosyl-L-methionine + demethylphylloquinone in the intracellular. R06859 (EC 2.1.1.163), encoded by Bpet0482.
- H(+) + S-adenosyl-L-homocysteine + Menaquinone ⇌ S-adenosyl-L-methionine + 2-Demethylmenaquinone in the intracellular. S-adenosyl-L-methione:demethylmenaquinone methyltransferase (EC 2.1.1.163), encoded by Bpet0482.
- H(+) + S-adenosyl-L-homocysteine + 2-Octaprenyl-3-methyl-6-methoxy-1,4-benzoquinone ⇌ S-adenosyl-L-methionine + 6-methoxy-2-octaprenyl-1,4-benzoquinone in the intracellular. methyltransferase (EC 2.1.1.163, 2.1.1.201), encoded by Bpet0482.
- 2-methoxy-6-(all-trans-octaprenyl)phenol + dioxygen + NADPH ⇌ 6-methoxy-2-octaprenyl-1,4-benzoquinone + H2O + NADP(+) in the intracellular. R04989 (EC 1.14.13.-), encoded by Bpet0909.
- H(+) + H2O + NADP(+) + 2-Hexaprenyl-3-methyl-5-hydroxy-6-methoxy-1,4-benzoquinone ⇌ H(+) + dioxygen + NADPH + 2-Hexaprenyl-3-methyl-6-methoxy-1,4-benzoquinone in the intracellular. R04984 (EC 1.14.13.-), encoded by Bpet4032.
- H2O + 4-hydroxybenzoyl-CoA(4-) ⇌ H(+) + CoA + 4-hydroxybenzoate in the intracellular. 4-Hydroxybenzoyl-CoA hydrolase (EC 3.1.2.23), encoded by Bpet0554 or MetaCyc_GJBO_557_MONOMER.
- 4-hydroxybenzoate + pyruvate ⇌ chorismate(2-) in the intracellular. chorismate pyruvate-lyase (4-hydroxybenzoate-forming) (EC 4.1.3.40), encoded by Bpet3031 or MetaCyc_GJBO_3066_MONOMER.
- chorismate(2-) ⇌ isochorismate(2-) in the intracellular. chorismate hydroxymutase (EC 5.4.4.2, 5.4.99.6), no gene assigned.
- H(+) + diphosphate(3-) + 4-Hydroxy-3-polyprenylbenzoate ⇌ 4-hydroxybenzoate + all-trans-Polyprenyl diphosphate in the intracellular. Polyisopentenylpyrolinate:4-hydroxybenzoate nonaprenyltransferase (EC 2.5.1.-, 2.5.1.39), encoded by Bpet4861.
- 4-hydroxybenzoate + all-trans-Octaprenyl diphosphate ⇌ diphosphate(3-) + 4-hydroxy-3-octaprenylbenzoate in the intracellular. all-trans-octaprenyl-diphosphate:4-hydroxybenzoate 3-octaprenyltransferase (EC 2.5.1.-, 2.5.1.39), encoded by Bpet4861 or MetaCyc_GJBO_4932_MONOMER.
- H(+) + NADH(2-) + Menaquinone ⇌ NAD(+) + Menaquinol in the intracellular. NADH:menaquinone oxidoreductase (EC 1.6.5.2), encoded by Bpet2092.
- H(+) + NADH(2-) + Phylloquinone ⇌ phyllohydroquinone + NAD(+) in the intracellular. NADH:phylloquinone oxidoreductase (EC 1.6.5.2), encoded by Bpet2092.

Subsystem: Ubiquinone and other terpenoid-quinone biosynthesis